Pathway: Inositol phosphate metabolism - Anoxybacillus sp. B2M1
KEGG pathway anm00562
Organism: Anoxybacillus sp. B2M1 (Prokaryotes > Bacteria > Bacilli > Anoxybacillus)
Derived from the reference map by orthology, which does not show that the pathway is active here.
Class: Metabolism > Carbohydrate metabolism

## Reactions
* 1D-myo-Inositol 3-phosphate => myo-Inositol. 1D-myo-Inositol 3-phosphate + H2O <=> myo-Inositol + Orthophosphate (R01187, EC 3.1.3.25). Catalysed by myo-inositol-1(or 4)-monophosphatase: GFC28_1378.
* Inositol 1-phosphate => myo-Inositol. Inositol 1-phosphate + H2O <=> myo-Inositol + Orthophosphate (R01185, EC 3.1.3.25). Catalysed by myo-inositol-1(or 4)-monophosphatase: GFC28_1378.
* myo-Inositol <=> 2,4,6/3,5-Pentahydroxycyclohexanone. myo-Inositol + NAD+ <=> 2,4,6/3,5-Pentahydroxycyclohexanone + NADH + H+ (R01183, EC 1.1.1.18). Catalysed by myo-inositol 2-dehydrogenase / D-chiro-inositol 1-dehydrogenase: iolG (GFC28_268), iolG (GFC28_273).
* 2,4,6/3,5-Pentahydroxycyclohexanone <=> 3D-3,5/4-Trihydroxycyclohexane-1,2-dione. 2,4,6/3,5-Pentahydroxycyclohexanone <=> 3D-3,5/4-Trihydroxycyclohexane-1,2-dione + H2O (R02782, EC 4.2.1.44). Catalysed by inosose dehydratase: iolE (GFC28_277).
* 3D-3,5/4-Trihydroxycyclohexane-1,2-dione => 5-Deoxy-D-glucuronate. 3D-3,5/4-Trihydroxycyclohexane-1,2-dione + H2O <=> 5-Deoxy-D-glucuronate (R08603, EC 3.7.1.22). Catalysed by 3D-(3,5/4)-trihydroxycyclohexane-1,2-dione acylhydrolase (decyclizing): iolD (GFC28_276).
* 5-Deoxy-D-glucuronate <=> 2-Deoxy-5-keto-D-gluconic acid (R08503, EC 5.3.1.30). Catalysed by 5-deoxy-glucuronate isomerase: GFC28_279.
* 2-Deoxy-5-keto-D-gluconic acid => 2-Deoxy-5-keto-D-gluconic acid 6-phosphate. 2-Deoxy-5-keto-D-gluconic acid + ATP <=> 2-Deoxy-5-keto-D-gluconic acid 6-phosphate + ADP (R05661, EC 2.7.1.92). Catalysed by 5-dehydro-2-deoxygluconokinase: iolC (GFC28_274).
* 3-Oxopropanoate => Acetyl-CoA. 3-Oxopropanoate + CoA + NAD+ <=> Acetyl-CoA + CO2 + NADH + H+ (R00705, EC 1.2.1.18, 1.2.1.27). Catalysed by malonate-semialdehyde dehydrogenase (acetylating) / methylmalonate-semialdehyde dehydrogenase: mmsA (GFC28_275), mmsA (GFC28_987).
* 3-Oxopropanoate => Acetyl-CoA. 3-Oxopropanoate + CoA + NADP+ <=> Acetyl-CoA + CO2 + NADPH + H+ (R00706, EC 1.2.1.18). Catalysed by malonate-semialdehyde dehydrogenase (acetylating) / methylmalonate-semialdehyde dehydrogenase: mmsA.
* Glycerone phosphate => D-Glyceraldehyde 3-phosphate. D-Glyceraldehyde 3-phosphate <=> Glycerone phosphate (R01015, EC 5.3.1.1). Catalysed by triosephosphate isomerase (TIM): tpiA (GFC28_3091).
* myo-Inositol 4-phosphate => myo-Inositol. myo-Inositol 4-phosphate + H2O <=> myo-Inositol + Orthophosphate (R01186, EC 3.1.3.25). Catalysed by myo-inositol-1(or 4)-monophosphatase: GFC28_1378.
* 1D-chiro-Inositol <=> 1-Keto-D-chiro-inositol. 1D-chiro-Inositol + NAD+ <=> 1-Keto-D-chiro-inositol + NADH + H+ (R09951, EC 1.1.1.369). Catalysed by myo-inositol 2-dehydrogenase / D-chiro-inositol 1-dehydrogenase: iolG.
* scyllo-Inositol <=> 2,4,6/3,5-Pentahydroxycyclohexanone. scyllo-Inositol + NADP+ <=> 2,4,6/3,5-Pentahydroxycyclohexanone + NADPH + H+ (R09954, EC 1.1.1.-). Catalysed by scyllo-inositol 2-dehydrogenase (NADP+): GFC28_2877.
